Amino acids and related molecules in an organism or community that the file does not name
Subsystem of SRR9220375.asm1 (Gibbons-Lab/2021_microbiome_course_data), a genome-scale metabolic model of an organism or community that the file does not name. It holds 21 reactions and 20 genes.
The model file names no subsystems; reactions are grouped by the subsystem or pathway that their identifiers have in BiGG, VMH, KEGG or MetaCyc, so a group may be only a fragment of its pathway.

1. Tetrahydrodipicolinate acetyltransferase (APATi), EC 2.3.1.-, 2.3.1.89
   Acetyl-CoA + H2O + 2,3,4,5-Tetrahydrodipicolinate <=> N Acetyl L 2 amino 6 oxopimelate + CoA  (cytosol)
   Genes: k141_1320_151
   Rhea 13085, 13086; KEGG R04364; MetaNetX MNXR95864

2. Acetyl L L diaminopimelate aminotransferase (APTA1i)
   N Acetyl L 2 amino 6 oxopimelate + L-Glutamate => N6 Acetyl LL 2 6 diaminopimelate + 2-Oxoglutarate  (cytosol)
   Genes: k141_209_2
   MetaNetX MNXR95903

3. N6 acetyl LL 2 6 diaminoheptanedioate amidohydrolase (ADPDA)
   N6 Acetyl LL 2 6 diaminopimelate + H2O <=> LL-2,6-Diaminoheptanedioate + Acetate  (cytosol)
   Genes: k141_685_109
   MetaNetX MNXR95477

4. Histidinol phosphate transaminase (HSTPTr), EC 2.6.1.9
   L-Glutamate + 3-(Imidazol-4-yl)-2-oxopropyl phosphate <=> 2-Oxoglutarate + L-Histidinol phosphate  (cytosol)
   Genes: k141_770_206
   Rhea 23744, 23745; KEGG R03243; MetaNetX MNXR95852

5. Ornithine transaminase (ORNTA_1), EC 2.6.1.13
   2-Oxoglutarate + L Ornithine => L-Glutamate 5-semialdehyde + L-Glutamate  (cytosol)
   Genes: k141_854_4
   Rhea 25160, 25161; KEGG R00667; MetaNetX MNXR102220

6. Arginase (ARGN_1), EC 3.5.3.1
   L-Arginine + H2O => L Ornithine + Urea  (cytosol)
   Genes: k141_854_3
   Rhea 20569, 20570; KEGG R00551; MetaNetX MNXR95945

7. Ornithine carbamoyltransferase (OCBT_1), EC 2.1.3.3
   Carbamoyl phosphate + L Ornithine <=> L-Citrulline + H+ + Phosphate  (cytosol)
   Genes: k141_1073_7 or k141_1334_3
   Rhea 19513, 19514; KEGG R01398; MetaNetX MNXR102137

8. Gamma glutamyltransferase (GGTAe2), EC 3.4.19.13
   Reduced glutathione + H2O <=> Cys Gly + L-Glutamate  (extracellular space)
   Genes: k141_229_82
   Rhea 28807, 28808; KEGG R00494; MetaNetX MNXR100136

9. 3 hydroxyisobutyrate dehydrogenase (HIBD)
   3-Hydroxy-2-methylpropanoate + NAD+ => 2-Methyl-3-oxopropanoate + H+ + NADH  (cytosol)
   Genes: k141_452_8 or k141_685_20
   MetaNetX MNXR100632

10. Imidazole glycerol 3 phosphate synthase (IG3PS_1), EC 2.4.2.-, 4.1.3.-
   L-Glutamine + 5-[(5-phospho-1-deoxyribulos-1-ylamino)methylideneamino]-1-(5-phosphoribosyl)imidazole-4-carboxamide => 5-Amino-1-(5-Phospho-D-ribosyl)imidazole-4-carboxamide + D-erythro-1-(Imidazol-4-yl)glycerol 3-phosphate + L-Glutamate + H+  (cytosol)
   Genes: k141_527_4 or (k141_527_4 and k141_770_204)
   Rhea 24793, 24794; KEGG R04558; MetaNetX MNXR100811

11. Imidazoleglycerol phosphate dehydratase (IGPDH_1), EC 4.2.1.19
   D-erythro-1-(Imidazol-4-yl)glycerol 3-phosphate => H2O + 3-(Imidazol-4-yl)-2-oxopropyl phosphate  (cytosol)
   Genes: k141_770_205
   Rhea 11040, 11041; KEGG R03457; MetaNetX MNXR100813

12. Imidazolonepropionase (IZPN_1), EC 3.5.2.7
   4-Imidazolone-5-propanoate + H2O => N-Formimidoyl-L-glutamate  (cytosol)
   Genes: k141_45_3
   Rhea 23660, 23661; KEGG R02288; MetaNetX MNXR100896

13. L methionine S oxide reductase  trdrd (METSR_S1), EC 1.8.4.13, 1.8.4.14
   L Methionine S oxide + Reduced thioredoxin => H2O + L-Methionine + Oxidized thioredoxin  (cytosol)
   Genes: k141_1375_7
   KEGG R02025; MetaNetX MNXR101484

14. L methionine R oxide  H2O2 (METSR_R2)
   Hydrogen peroxide + L-Methionine => H2O + L methionine R oxide  (cytosol)
   Genes: k141_1375_7
   MetaNetX MNXR101486

15. L methionine R oxide reductase  trdrd (METSR_R1)
   L methionine R oxide + Reduced thioredoxin => H2O + L-Methionine + Oxidized thioredoxin  (cytosol)
   Genes: k141_1375_7
   MetaNetX MNXR101485

16. Methylmalonate semialdehyde dehydrogenase  acylating (MMSDHir)
   CoA + S Methylmalonate semialdehyde + NAD+ => CO2 + NADH + Propanoyl-CoA  (cytosol)
   Genes: k141_550_196
   MetaNetX MNXR101667

17. Phosphoribosyl AMP cyclohydrolase (PRAMPC_1), EC 3.5.4.19
   H2O + 1-(5-Phosphoribosyl)-AMP => 1-(5-Phosphoribosyl)-5-[(5-phosphoribosylamino)methylideneamino]imidazole-4-carboxamide  (cytosol)
   Genes: k141_527_3
   Rhea 20049, 20050; KEGG R04037; MetaNetX MNXR103154

18. Sulfinoalanine decarboxylase (SALADC2), EC 4.1.1.15, 4.1.1.29
   L-Cysteate + H+ => CO2 + Taurine  (cytosol)
   Rhea 25221, 25222; KEGG R01682; MetaNetX MNXR101032

19. O succinylhomoserine lyase  methanethiol (SHSL3), EC 4.2.99.9
   Methanethiol + O-Succinyl-L-homoserine => H+ + L-Methionine + Succinate  (cytosol)
   Genes: k141_685_84
   MetaNetX MNXR104383

20. Tryptophanase  L cysteine (TRPAS1), EC 4.4.1.1, 4.4.1.28, 4.4.1.8
   L-Cysteine + H2O => Hydrogen sulfide + Ammonium + Pyruvate  (cytosol)
   Genes: k141_685_84
   Rhea 24931, 24932; KEGG R00782; MetaNetX MNXR96994

21. 2 keto 4 methylthiobutyrate transamination (UNK5)
   2-keto-4-methylthiobutyrate + L-Aspartate => L-Methionine + Oxaloacetate  (cytosol)
   Genes: k141_550_138
   MetaNetX MNXR105129

Genes: k141_685_109, k141_1320_151, k141_209_2, k141_854_3, k141_229_82, k141_452_8, k141_685_20, k141_770_206, k141_527_4, k141_770_204, k141_770_205, k141_45_3, k141_1375_7, k141_550_196, k141_1073_7, k141_1334_3, k141_854_4, k141_527_3, k141_685_84, k141_550_138